One subsystem of Carnobacterium_maltaromaticum_S39_bc39__testmultiplegenomes.RAST.fbamodel (TheMEMOLab/SalmonMicrobialGenomeAtlas_SMGA), a genome-scale metabolic model of Carnobacterium maltaromaticum: 6 reactions and 2 genes.
The model file names no subsystems; reactions are grouped by the subsystem or pathway that their identifiers have in BiGG, VMH, KEGG or MetaCyc, so a group may be only a fragment of its pathway.

1. butanoyl CoA acetyl CoA C butanoyltransferase, EC 2.3.1.16, 2.3.1.9
   Acetyl-CoA + Butyryl-CoA ⇌ CoA + 3-Oxohexanoyl-CoA  (cytosol_0)
   Genes: (Carnobacterium_maltaromaticum_S39_bc39__testmultiplegenomes.RAST.CDS.4370 or Carnobacterium_maltaromaticum_S39_bc39__testmultiplegenomes.RAST.CDS.4371) or (Carnobacterium_maltaromaticum_S39_bc39__testmultiplegenomes.RAST.CDS.4371 or Carnobacterium_maltaromaticum_S39_bc39__testmultiplegenomes.RAST.CDS.4370)

2. Hexanoyl-CoA:acetyl-CoA C-acyltransferase, EC 2.3.1.16
   Acetyl-CoA + Hexanoyl-CoA ⇌ CoA + 3-Oxooctanoyl-CoA  (cytosol_0)
   Genes: Carnobacterium_maltaromaticum_S39_bc39__testmultiplegenomes.RAST.CDS.4370 or Carnobacterium_maltaromaticum_S39_bc39__testmultiplegenomes.RAST.CDS.4371

3. Octanoyl-CoA:acetyl-CoA C-acyltransferase, EC 2.3.1.16
   Acetyl-CoA + Octanoyl-CoA ⇌ CoA + 3-Oxodecanoyl-CoA  (cytosol_0)
   Genes: (Carnobacterium_maltaromaticum_S39_bc39__testmultiplegenomes.RAST.CDS.4371 or Carnobacterium_maltaromaticum_S39_bc39__testmultiplegenomes.RAST.CDS.4370) or (Carnobacterium_maltaromaticum_S39_bc39__testmultiplegenomes.RAST.CDS.4370 or Carnobacterium_maltaromaticum_S39_bc39__testmultiplegenomes.RAST.CDS.4371)

4. myristoyl-CoA:acetylCoA C-myristoyltransferase, EC 2.3.1.155, 2.3.1.16
   Acetyl-CoA + Myristoyl-CoA ⇌ CoA + 3-Oxopalmitoyl-CoA  (cytosol_0)
   Genes: Carnobacterium_maltaromaticum_S39_bc39__testmultiplegenomes.RAST.CDS.4370 or Carnobacterium_maltaromaticum_S39_bc39__testmultiplegenomes.RAST.CDS.4371

5. Decanoyl-CoA:acetyl-CoA C-acyltransferase, EC 2.3.1.16
   Acetyl-CoA + Decanoyl-CoA ⇌ CoA + 3-Oxododecanoyl-CoA  (cytosol_0)
   Genes: (Carnobacterium_maltaromaticum_S39_bc39__testmultiplegenomes.RAST.CDS.4370 or Carnobacterium_maltaromaticum_S39_bc39__testmultiplegenomes.RAST.CDS.4371) or (Carnobacterium_maltaromaticum_S39_bc39__testmultiplegenomes.RAST.CDS.4370 or Carnobacterium_maltaromaticum_S39_bc39__testmultiplegenomes.RAST.CDS.4371)

6. Lauroyl-CoA:acetyl-CoA C-acyltransferase, EC 2.3.1.16
   Acetyl-CoA + Lauroyl-CoA ⇌ CoA + 3-Oxotetradecanoyl-CoA  (cytosol_0)
   Genes: (Carnobacterium_maltaromaticum_S39_bc39__testmultiplegenomes.RAST.CDS.4370 or Carnobacterium_maltaromaticum_S39_bc39__testmultiplegenomes.RAST.CDS.4371) or (Carnobacterium_maltaromaticum_S39_bc39__testmultiplegenomes.RAST.CDS.4371 or Carnobacterium_maltaromaticum_S39_bc39__testmultiplegenomes.RAST.CDS.4370)

Genes: Carnobacterium_maltaromaticum_S39_bc39__testmultiplegenomes.RAST.CDS.4370, Carnobacterium_maltaromaticum_S39_bc39__testmultiplegenomes.RAST.CDS.4371

Subsystem: Fatty acid elongation